bin_004 (David-Lee86/min-com-choc): L-cysteine degradation II
Organism: an organism or community that the file does not name
3 reactions.

reaction | equation | compartment | EC | gene rule | PMID
RXN-15129 | L-cysteine → 2-aminoprop-2-enoate + hydrogen sulfide | cytosol | - | - | -
RXN-15124 | 2-aminoprop-2-enoate → 2-iminopropanoate | cytosol | - | - | -
RXN-15127 | 2-iminopropanoate + H2O → pyruvate + ammonium | cytosol | - | - | -